model (BioSystemsUM/merlinv4_paper): Reactions with no subsystem
Organism: an organism or community that the file does not name
20 reactions and 16 genes.

- Ubiquinone-8_null + Succinate_C4H4O4 <=> Ubiquinol-8_null + Fumarate_C4H2O4 in the 11. Ubiquinone-8+Succinate<=>Ubiquinol-8+Fumarate, encoded by CRv4_Au5_s14_g5444_t1.
- Ferricytochrome c C42H52FeN8O6S2_null <=> Ferrocytochrome c C42H53FeN8O6S2_null in the 9. FerricytochromecC42H52FeN8O6S2<=>FerrocytochromecC42H53FeN8O6S2, encoded by CRv4_Au5_s16_g6473_t1.
- L-Asparagine_C4H8N2O3 => Asn X Ser FSLASH Thr l_C5H7N3O3R2 + H2O H2O_H2O in the 3. L-Asparagine=>AsnXSerFSLASHThrl+H2OH2O, no gene assigned.
- 2-Oxoglutarate_C5H4O5 + L-Leucine_C6H13NO2 <=> L-Glutamate_C5H8NO4 + 4-Methyl-2-oxopentanoate_C6H9O3 in the 9. 2-Oxoglutarate+L-Leucine<=>L-Glutamate+4-Methyl-2-oxopentanoate (EC 2.6.1.6, 2.6.1.42, 2.6.1.67), encoded by CRv4_Au5_s10_g799_t1.
- Acetamide_C2H6NO + H2O H2O_H2O => H+_H + Acetate_C2H3O2 + Ammonium_NH4 in the 3. Acetamide+H2OH2O=>H++Acetate+Ammonium (EC 3.5.1.4), encoded by CRv4_Au5_s2_g8866_t1.
- H+_H + Nicotinamide adenine dinucleotide - reduced_C21H27N7O14P2 + O2 O2_O2 + Linoleic coenzyme A_C39H62N7O17P3S => Nicotinamide adenine dinucleotide_C21H26N7O14P2 + 2 H2O H2O_H2O + Gamma-linolenoyl-CoA_C39H60N7O17P3S in the 3. H++Nicotinamideadeninedinucleotide-reduced+O2O2+LinoleiccoenzymeA=>Nicotinamideadeninedinucleotide+H2OH2O+Gamma-linolenoyl-CoA, encoded by CRv4_Au5_s1_g1719_t1.
- Farnesyl diphosphate_C15H25O7P2 + Isopentenyl diphosphate_C5H9O7P2 => H+_H + Diphosphate_P2HO7 + Geranylgeranyl diphosphate C20H33O7P2_null in the 9. Farnesyldiphosphate+Isopentenyldiphosphate=>H++Diphosphate+GeranylgeranyldiphosphateC20H33O7P2 (EC 2.5.1.29), encoded by CRv4_Au5_s12_g2763_t1.
- H+_H + Oxidized glutathione_C20H28N6O12S2 + Nicotinamide adenine dinucleotide phosphate - reduced_C21H26N7O17P3 => 2 Reduced glutathione_C10H15N3O6S + Nicotinamide adenine dinucleotide phosphate_C21H25N7O17P3 in the 9. H++Oxidizedglutathione+Nicotinamideadeninedinucleotidephosphate-reduced=>Reducedglutathione+Nicotinamideadeninedinucleotidephosphate (EC 1.8.1.7), encoded by CRv4_Au5_s2_g9452_t1.
- 2-Oxoglutarate_C5H4O5 + L-Valine_C5H11NO2 => L-Glutamate_C5H8NO4 + 3-Methyl-2-oxobutanoate_C5H7O3 in the 9. 2-Oxoglutarate+L-Valine=>L-Glutamate+3-Methyl-2-oxobutanoate (EC 2.6.1.6, 2.6.1.42), encoded by CRv4_Au5_s10_g799_t1.
- L-Lactate_null + 2 Ferricytochrome c C42H52FeN8O6S2_null => 2 Ferrocytochrome c C42H53FeN8O6S2_null + Pyruvate_C3H3O3 + 2 H+_H in the 11. L-Lactate+FerricytochromecC42H52FeN8O6S2=>FerrocytochromecC42H53FeN8O6S2+Pyruvate+H+, encoded by CRv4_Au5_s9_g15537_t1.
- Nicotinamide adenine dinucleotide - reduced_C21H27N7O14P2 + Hydroxypyruvate_C3H3O4 + H+_H => (R)-Glycerate_C3H5O4 + Nicotinamide adenine dinucleotide_C21H26N7O14P2 in the 11. Nicotinamideadeninedinucleotide-reduced+Hydroxypyruvate+H+=>(R)-Glycerate+Nicotinamideadeninedinucleotide (EC 1.1.1.81, 1.1.1.29, 1.1.1.26), encoded by CRv4_Au5_s6_g13306_t1.
- L-Alanine_C3H7NO2 + 2-Oxoglutarate_C5H4O5 <=> Pyruvate_C3H3O3 + L-Glutamate_C5H8NO4 in the 3. L-Alanine+2-Oxoglutarate<=>Pyruvate+L-Glutamate (EC 2.6.1.2), encoded by CRv4_Au5_s10_g680_t1.
- Ferricytochrome b5_X <=> Ferrocytochrome b5_X in the 3. Ferricytochromeb5<=>Ferrocytochromeb5, encoded by CRv4_Au5_s16_g6247_t1.
- ATP C10H12N5O13P3_C10H12N5O13P3 + L-Glutamine_C5H10N2O3 + Xanthosine 5'-phosphate_C10H11N4O9P + H2O H2O_H2O => AMP C10H12N5O7P_C10H12N5O7P + L-Glutamate_C5H8NO4 + GMP C10H12N5O8P_C10H12N5O8P + 4 H+_H + Diphosphate_P2HO7 in the 11. ATPC10H12N5O13P3+L-Glutamine+Xanthosine5'-phosphate+H2OH2O=>AMPC10H12N5O7P+L-Glutamate+GMPC10H12N5O8P+H++Diphosphate (EC 6.3.5.2), encoded by CRv4_Au5_s2_g8657_t1.
- Coenzyme A_C21H32N7O16P3S + ATP C10H12N5O13P3_C10H12N5O13P3 + Octadecenoate (18:1(9Z))_C18H33O2 => AMP C10H12N5O7P_C10H12N5O7P + Diphosphate_P2HO7 + (9Z)-octadecenoyl-coa_C39H64N7O17P3S in the 3. CoenzymeA+ATPC10H12N5O13P3+Octadecenoate(18:1(9Z))=>AMPC10H12N5O7P+Diphosphate+(9Z)-octadecenoyl-coa, encoded by CRv4_Au5_s12_g3222_t1.
- Prephenate_C10H8O6 + Nicotinamide adenine dinucleotide_C21H26N7O14P2 => 3-(4-Hydroxyphenyl)pyruvate_C9H7O4 + Nicotinamide adenine dinucleotide - reduced_C21H27N7O14P2 + CO2 CO2_CO2 in the 9. Prephenate+Nicotinamideadeninedinucleotide=>3-(4-Hydroxyphenyl)pyruvate+Nicotinamideadeninedinucleotide-reduced+CO2CO2 (EC 1.3.1.12), no gene assigned.
- Ethanol_C2H6O + PQQ (Pyrroloquinoline-quinone) oxidized form_null => Acetaldehyde_C2H4O + H+_H + PQQ (pyrroloquinoline-quinone) reduced form_null in the 10. Ethanol+PQQ(Pyrroloquinoline-quinone)oxidizedform=>Acetaldehyde+H++PQQ(pyrroloquinoline-quinone)reducedform, encoded by CRv4_Au5_s27_g10026_t1.
- (R)-2,3-Dihydroxy-3-methylbutanoate_C5H9O4 => H2O H2O_H2O + 3-Methyl-2-oxobutanoate_C5H7O3 in the 9. (R)-2,3-Dihydroxy-3-methylbutanoate=>H2OH2O+3-Methyl-2-oxobutanoate (EC 4.2.1.9), encoded by CRv4_Au5_s4_g11753_t1.
- ATP C10H12N5O13P3_C10H12N5O13P3 + 1,2-Diacyl-sn-glycerol (1,2-di-(11Z)-octadecenoyl, 18:1(11Z)/18:1(11Z))_C39H72O5 => H+_H + 1-(11Z)-octadecenoyl,2-(11Z)-octadecenoyl-sn-glycerol 3-phosphate_C39H71O8P + ADP C10H12N5O10P2_C10H12N5O10P2 in the 3. ATPC10H12N5O13P3+1,2-Diacyl-sn-glycerol(1,2-di-(11Z)-octadecenoyl,18:1(11Z)/18:1(11Z))=>H++1-(11Z)-octadecenoyl,2-(11Z)-octadecenoyl-sn-glycerol3-phosphate+ADPC10H12N5O10P2, encoded by CRv4_Au5_s7_g13684_t1.
- H2O H2O_H2O + 1-(11Z)-octadecenoyl,2-(11Z)-octadecenoyl-sn-glycerol 3-phosphate_C39H71O8P => 1,2-Diacyl-sn-glycerol (1,2-di-(11Z)-octadecenoyl, 18:1(11Z)/18:1(11Z))_C39H72O5 + Phosphate_HPO4 in the 3. H2OH2O+1-(11Z)-octadecenoyl,2-(11Z)-octadecenoyl-sn-glycerol3-phosphate=>1,2-Diacyl-sn-glycerol(1,2-di-(11Z)-octadecenoyl,18:1(11Z)/18:1(11Z))+Phosphate, no gene assigned.